thiamine formation from pyrithiamine and oxythiamine (yeast) in an organism or community that the file does not name
Subsystem of ec042 (PaulineGHG/aucomana), a genome-scale metabolic model of an organism or community that the file does not name. It holds 4 reactions and 5 genes.

1. ATP:4-amino-5-hydroxymethyl-2-methylpyrimidine 5-phosphotransferase
   ATP + 4-amino-2-methyl-5-pyrimidinemethanol -> H+ + ADP + 4-amino-2-methyl-5-(phosphooxymethyl)pyrimidine  (cytosol)
   Genes: (EC042_2627) or (EC042_2335)

2. phosphomethylpyrimidine kinase
   4-amino-2-methyl-5-(phosphooxymethyl)pyrimidine + ATP -> 4-amino-2-methyl-5-(diphosphooxymethyl)pyrimidine + ADP  (cytosol)
   Genes: EC042_2335

3. thiamine-phosphate pyrophosphorylase
   4-methyl-5-(2-phosphooxyethyl)thiazole + H+ + 4-amino-2-methyl-5-(diphosphooxymethyl)pyrimidine -> thiamine phosphate + diphosphate  (cytosol)
   Genes: EC042_4360

4. 4-methyl-5(b-hydroxyethyl)-thiazole monophosphate biosynthesis protein
   ATP + 5-(2-hydroxyethyl)-4-methylthiazole -> H+ + ADP + 4-methyl-5-(2-phosphooxyethyl)thiazole  (cytosol)
   Genes: (EC042_2336) or (EC042_0462)

Genes: EC042_2627, EC042_2335, EC042_4360, EC042_2336, EC042_0462